Glutamate metabolism in Escherichia fergusonii B253
Subsystem of AGORA2 Escherichia fergusonii B253, a genome-scale metabolic model of Escherichia fergusonii B253, version 2.01. It holds 11 reactions and 18 genes.

1. glutamate racemase, EC 5.1.1.3
   D-Glutamate <-> L-glutamate  (cytosol)
   Genes: 550694.3.3842.peg

2. 4-aminobutyrate transaminase, EC 2.6.1.19
   4-Aminobutanoate + 2-Oxoglutarate <-> L-glutamate + Succinic semialdehyde  (cytosol)
   Genes: ERIG_RS02315

3. L-Alanine Transaminase, EC 2.6.1.2
   2-Oxoglutarate + L-alanine <-> L-glutamate + Pyruvate  (cytosol)
   Genes: 550694.3.2514.peg

4. Glutamine Synthetase, EC 6.3.1.2
   ATP + L-glutamate + Ammonium -> ADP + L-glutamine + H+ + phosphate  (cytosol)
   Genes: 550694.3.3943_18.peg

5. glutaminase, EC 1.4.1.13, 1.4.7.1, 3.5.1.2, 3.5.1.38, 4.3.3.6, 6.3.4.2, 6.3.5.2, 6.3.5.4, 6.3.5.5
   L-glutamine + H2O -> L-glutamate + Ammonium  (cytosol)
   Genes: 550694.3.1749.peg or 550694.3.448.peg

6. Glutamate Decarboxylase, EC 4.1.1.15
   L-glutamate + H+ -> 4-Aminobutanoate + CO2  (cytosol)
   Genes: ERIG_RS13875 or ERIG_RS19980

7. glutamate dehydrogenase (NADP), EC 1.4.1.4
   L-glutamate + H2O + NADP+ <-> 2-Oxoglutarate + H+ + NADPH + Ammonium  (cytosol)
   Genes: 550694.3.1993_8.peg

8. L-Glutamate:NADP+ oxidoreductase (transaminating), EC 1.4.1.13
   2 L-glutamate + NADP+ <-> 2-Oxoglutarate + L-glutamine + H+ + NADPH  (cytosol)
   Genes: (ERIG_RS09425 or ERIG_RS02530 or ERIG_RS21795) and ERIG_RS21790

9. glutamate synthase (NADH2), EC 1.4.1.13
   2-Oxoglutarate + L-glutamine + H+ + NADH -> 2 L-glutamate + NAD+  (cytosol)
   Genes: 550694.3.2649_2.peg or 550694.3.60_2.peg or 550694.3.61_1.peg

10. 1-pyrroline-5-carboxylate dehydrogenase, EC 1.5.1.12
   1-Pyrroline-5-carboxylate + 2 H2O + NAD+ -> L-glutamate + H+ + NADH  (cytosol)
   Genes: ERIG_RS15430 or ERIG_RS25175

11. 1-pyrroline-5-carboxylate dehydrogenase, EC 1.5.1.12
   L-Glutamate 5-semialdehyde + H2O + NAD+ -> L-glutamate + 2 H+ + NADH  (cytosol)
   Genes: ERIG_RS25175 or ERIG_RS15430